A KEGG organism pathway
Organism: Rhizobium etli bv. mimosae IE4771 (Prokaryotes > Bacteria > Alphaproteobacteria > Rhizobium)
Derived from the reference map by orthology, which does not show that the pathway is active here.

Reactions
  L-Selenocysteine => L-Alanine + Hydrogen selenide. L-Selenocysteine + Reduced acceptor <=> Hydrogen selenide + L-Alanine + Acceptor (R03599, EC 4.4.1.16). Catalysed by cysteine desulfurase / selenocysteine lyase: csd (IE4771_CH02389).
  Selenate => Adenylyl selenate. ATP + Selenate <=> Diphosphate + Adenylyl selenate (R04929, EC 2.7.7.4). Catalysed by bifunctional enzyme CysN/CysC: nodQ (IE4771_PB00173); sulfate adenylyltransferase subunit 1: cysN (IE4771_CH01193); sulfate adenylyltransferase subunit 2: cysD (IE4771_CH01194), nodP (IE4771_PB00172).
  L-Selenocystathionine => Selenohomocysteine. L-Selenocystathionine + H2O <=> Selenohomocysteine + Ammonia + Pyruvate (R04941, EC 4.4.1.13). Catalysed by cysteine-S-conjugate beta-lyase: metC (IE4771_CH02012); cysteine-S-conjugate beta-lyase: IE4771_CH02090.
  Selenohomocysteine => L-Selenomethionine. Selenohomocysteine + 5-Methyltetrahydropteroyltri-L-glutamate <=> L-Selenomethionine + Tetrahydropteroyltri-L-glutamate (R09365, EC 2.1.1.13). Catalysed by 5-methyltetrahydrofolate--homocysteine methyltransferase: metH (IE4771_CH03170).
  L-Selenomethionine => Methaneselenol. L-Selenomethionine + H2O <=> Methaneselenol + Ammonia + 2-Oxobutanoate (R04770, EC 4.4.1.11). Catalysed by methionine-gamma-lyase: mdeA (IE4771_PD00026).
  L-Selenomethionine => Selenomethionyl-tRNA(Met). ATP + L-Selenomethionine + tRNA(Met) <=> AMP + Diphosphate + Selenomethionyl-tRNA(Met) (R04773, EC 6.1.1.10). Catalysed by methionyl-tRNA synthetase: metG-2 (IE4771_CH02257), metG-1 (IE4771_CH00970).
  Selenite => Hydrogen selenide. Hydrogen selenide + 3 NADP+ + 3 H2O <=> Selenite + 3 NADPH + 5 H+ (R03596, EC 1.8.1.9). Catalysed by thioredoxin reductase (NADPH): trxB (IE4771_CH03240), IE4771_PD00650.
  Methylselenic acid => Methaneselenol. 2 NADPH + 2 H+ + Methylselenic acid <=> 2 NADP+ + 2 H2O + Methaneselenol (R09372, EC 1.8.1.9). Catalysed by thioredoxin reductase (NADPH): trxB, IE4771_PD00650.

The pathway described above: Selenocompound metabolism - Rhizobium etli bv. mimosae IE4771
KEGG pathway rei00450
Class: Metabolism > Metabolism of other amino acids
